Becker2005 - Genome-scale metabolic network of Staphylococcus aureus (iSB619) (MetExplore/tool-SBML2MetexploreJsonGraph): genome-scale metabolic model of Staphylococcus aureus subsp. aureus N315
File sbmlLVL3.xml in the GitHub repository MetExplore/tool-SBML2MetexploreJsonGraph.
This model is described in the article:
BACKGROUND: Several strains of bacteria have sequenced and annotated genomes, which have been used in conjunction with biochemical and physiological data to reconstruct genome-scale metabolic networks. Such reconstruction amounts to a two-dimensional annotation of the genome. These networks have been analyzed with a constraint-based formalism and a variety of biologically meaningful results have emerged. Staphylococcus aureus is a pathogenic bacterium that has evolved resistance to many antibiotics, representing a significant health care concern. We present the first manually curated elementally and charge balanced genome-scale reconstruction and model of S. aureus' metabolic networks and compute some of its properties. RESULTS: We reconstructed a genome-scale metabolic network of S. aureus strain N315. This reconstruction, termed iSB619, consists of 619 genes that catalyze 640 metabolic reactions. For 91% of the reactions, open reading frames are explicitly linked to proteins and to the reaction. All but three of the metabolic reactions are both charge and elementally balanced. The reaction list is the most complete to date for this pathogen. When the capabilities of the reconstructed network were analyzed in the context of maximal growth, we formed hypotheses regarding growth requirements, the efficiency of growth on different carbon sources, and potential drug targets. These hypotheses can be tested experimentally and the data gathered can be used to improve subsequent ver
This model is hosted on BioModels Database and identified by: MODEL1507180070.
To cite BioModels Database, please use: BioModels Database: An enhanced, curated and annotated resource for published quantitative kinetic models.
To the extent possible under law, all copyright and related or neighbouring rights to this encoded model have been dedicated to the public domain worldwide. Please refer to CC0 Public Domain Dedication for more information.

The model has 743 reactions, 655 metabolites and 619 genes. Metabolites by compartment: cytosol 571, extraorganism 84.
The model file names no subsystems; reactions are grouped by the subsystem or pathway that their identifiers have in BiGG, VMH, KEGG or MetaCyc, so a group may be only a fragment of its pathway.

Subsystems (reactions, genes):
- Exchange and demand reactions: 86, 0
- Transport: 67, 93
- Cofactor and Prosthetic Group Biosynthesis: 65, 61
- Reactions with no subsystem: 50, 53
- Nucleotide Salvage Pathway: 40, 21
- Transport, extracellular: 29, 37
- Membrane Lipid Metabolism: 28, 16
- Alternate Carbon Metabolism: 28, 29
- Arginine and proline metabolism: 26, 20
- Purine and Pyrimidine Biosynthesis: 19, 23
- Cell Envelope Biosynthesis: 18, 21
- Glycolysis / Gluconeogenesis: 17, 24
- Tyrosine, Tryptophan, and Phenylalanine Metabolism: 16, 18
- Oxidative Phosphorylation: 16, 32
- Valine, leucine, and isoleucine metabolism: 14, 14
- Histidine metabolism: 13, 13
- Threonine and Lysine Metabolism: 12, 13
- Fatty acid synthesis: 12, 2
- tRNA charging: 11, 13
- Lipid & Cell Wall Metabolism: 11, 1
- Citric Acid Cycle: 10, 12
- Methionine Metabolism: 9, 8
- Pyruvate metabolism: 8, 10
- Folate Metabolism: 8, 6
- Cysteine Metabolism: 7, 6
- Pentose phosphate pathway: 7, 6
- Glycerophospholipid metabolism: 6, 8
- Sterol Biosynthesis: 6, 3
- Alanine and Aspartate Metabolism: 5, 6
- Carbohydrate Metabolism: 4, 4
- Fatty Acid Degradation: 4, 1
- Lipopolysaccharide Biosynthesis / Recycling: 4, 3
- TCA cycle: 4, 6
- Glycine, serine, alanine, and threonine metabolism: 4, 5
- Glycine and Serine Metabolism: 4, 2
- Glutamate metabolism: 3, 5
- Pyrimidine metabolism: 3, 3
- ATP-driven transport: 3, 5
- Anaplerotic Reactions: 3, 3
- Valine, leucine and isoleucine degradation: 3, 3
- Galactose metabolism: 2, 3
- Lipids: 2, 3
- Amino Acid Metabolism: 2, 3
- Glycine, serine and threonine metabolism: 2, 3
- ROS Detoxification: 2, 3
- Other Amino Acid Metabolism: 2, 1
- Riboflavin metabolism: 2, 2
- Teichoic acid biosynthesis: 2, 2
- Nitrogen metabolism: 2, 2
- Purine synthesis: 2, 2
- Cell wall biosynthesis: 2, 10
- Aminosugar metabolism: 2, 3
- Lipid Metabolism: 1, 2
- Vitamins & Cofactor Biosynthesis: 1, 1
- Pyruvate Met: 1, 1
- Nucleotides: 1, 1
- Stickland Reaction: 1, 1
- Peptidoglycan biosynthesis: 1, 4
- Urea cycle/amino group metabolism: 1, 1
- ARG transport: 1, 1
- Biomass and maintenance functions: 1, 0
- Biotin metabolism: 1, 1
- Alternate Carbon and Nitrogen source, Amines and Polyamines Metabolism: 1, 1
- Nucleotide Metabolism: 1, 1
- Glycerolipid metabolism: 1, 1
- Fatty acid activation: 1, 1
- Heme synthesis: 1, 2
- One carbon pool by folate: 1, 2
- Glyoxylate Metabolism: 1, 2
- Glutathione metabolism: 1, 2
- Butanoate metabolism: 1, 1
- Fatty acid elongation: 1, 2
- Starch and sucrose metabolism: 1, 1
- Oxidoreduction of electron transfer metabolites: 1, 6
- Phenylalanine metabolism: 1, 1
- Purine metabolism: 1, 1
- Ubiquinone and other terpenoid-quinone biosynthesis: 1, 1
- ORN transport: 1, 3
- Phenylalanine, tyrosine and tryptophan biosynthesis: 1, 1
- Tetrahydrobiopterin: 1, 1
- Aromatic Compounds Degradation, Nicotinic acid pathway: 1, 1
- Raffinose Metabolism: 1, 1
- Lipopolysaccharide biosynthesis: 1, 1
- Sterol Metabolism: 1, 1
- Polyprenyl Metabolism: 1, 1
- Porphyrin and chlorophyll metabolism: 1, 1
- UREA CYCLE: 1, 7
- Ubiquinone Biosynthesis: 1, 1

Biomass reaction S Aureus Biomass based on B Subtilis precursors: 1241 3-Phospho-D-glycerate + 2097 Acetyl-CoA + 1236 2-Oxoglutarate + 35115 ATP + 397 D-Erythrose 4-phosphate + 428 Glyceraldehyde 3-phosphate + 712 D-Glucose 6-phosphate + 542 Glycine + 14405 Nicotinamide adenine dinucleotide phosphate - reduced + 8066 Ammonium + 1785 Oxaloacetate + 642 Phosphoenolpyruvate + 1640 Phosphate + 2994 Pyruvate + 445 alpha-D-Ribose 5-phosphate + 262 L-Serine + 195 Sulfate => 2852 CO2 + 3015 Nicotinamide adenine dinucleotide - reduced

Biomass reaction SA biomass 2 without ions: 0.42 1,2-Diacylglycerol (E.coli) + 1.27 LL-2,6-Diaminoheptanedioate + 0.6 Diglucosyl Diglyceride (SA) + 0.01 SA Free Fatty Acids + 1.22 N-Acetyl-D-glucosamine 1-phosphate + 0.38 N-Acetyl-D-glucosamine + 6.6 L-Alanine + 3.11 AMP + 3.88 L-Arginine + 4.48 L-Asparagine + 4.48 L-Aspartate + 20 ATP + 2.51 Cardiolipin (Ecoli) + 2.2 CMP + 0.79 L-Cysteine + 0.76 dAMP + 0.53 dCMP + 0.6 dGMP + 0.73 dTMP + 0.23 D-Glucosamine 1-phosphate + 0.38 D-Glucose + 5.3 Glucosyl Phosphoglycerol (SA) + 8.72 L-Glutamine + 9.68 L-Glutamate + 3.51 Glycine + 4.01 GMP + 20 H2O + 1.45 L-Histidine + 4.06 L-Isoleucine + 5.21 L-Leucine + 5.45 L-Lysine + 1.94 L-Methionine + 0.01 Phosphatidylananine_SA + 0.89 Phosphatidylethanolamine (ecoli) + 2.31 Phosphatidylglycerol (Ecoli) + 0.01 Phosphatidylglycine_SA + 3.33 L-Phenylalanine + 0.01 Phosphatidylleucine_SA + 0.15 Phosphatidyllysine_SA + 2.12 L-Proline + 2.6 L-Serine + 2.86 minor teichoic acid (acetylgalactosamine glucose phosphate, n=30) + 2.54 L-Threonine + 1.27 L-Tryptophan + 2.3 L-Tyrosine + 1.78 UDP-N-acetylmuramate + 2.39 UMP + 4.12 L-Valine => 20 ADP + 20 H+ + 20 Phosphate